Bifidobacterium shunt in Roseicyclus elongatus
Subsystem of Roseibacterium-elongatum (paromita98/RECONSTRUCTION-OF-GENOME-SCALE-METABOLIC-MODEL), a genome-scale metabolic model of Roseicyclus elongatus. It holds 37 reactions and 13 genes.

- D-Glucose + ATP → H+ + ADP + D-glucose-6-phosphate in the cytosol. ATP:D-glucose 6-phosphotransferase (EC 2.7.1.1, 2.7.1.2), no gene assigned.
- D-glucose-6-phosphate ⇌ D-fructose-6-phosphate in the cytosol. D-glucose-6-phosphate aldose-ketose-isomerase (EC 5.3.1.9), encoded by NZ_CP004372_1_2918355_2916823.
- D-fructose-6-phosphate + Glyceraldehyde3-phosphate ⇌ D-Xylulose5-phosphate + D-Erythrose4-phosphate in the cytosol. D-Fructose 6-phosphate:D-glyceraldehyde-3-phosphate glycolaldehyde transferase (EC 2.2.1.1), encoded by NZ_CP004372_1_2388021_2386009.
- D-Ribulose5-phosphate ⇌ D-Xylulose5-phosphate in the cytosol. D-Ribulose-5-phosphate 3-epimerase (EC 5.1.3.1), encoded by NZ_CP004372_1_409752_410360.
- Glyceraldehyde3-phosphate + Sedoheptulose7-phosphate ⇌ ribose-5-phosphate + D-Xylulose5-phosphate in the cytosol. Sedoheptulose-7-phosphate:D-glyceraldehyde-3-phosphate glycolaldehyde transferase (EC 2.2.1.1), encoded by NZ_CP004372_1_2388021_2386009.
- ribose-5-phosphate ⇌ D-Ribulose5-phosphate in the cytosol. D-ribose-5-phosphate aldose-ketose-isomerase (EC 5.3.1.6), encoded by NZ_CP004372_1_83838_83062.
- alpha-D-Ribose 5-phosphate ⇌ D-Ribulose5-phosphate in the cytosol. D-ribose-5-phosphate aldose-ketose-isomerase (EC 5.3.1.6), encoded by NZ_CP004372_1_83838_83062.
- ribose-5-phosphate + Aminofructose 6-phosphate ⇌ Sedoheptulose7-phosphate + Iminoerythrose 4-phosphate in the cytosol. sedoheptulose-7-phosphate:D-glyceraldehyde-3-phosphate glycolaldehydetransferase (EC 2.2.1.1), encoded by NZ_CP004372_1_2388021_2386009.
- Glyceraldehyde3-phosphate + Sedoheptulose7-phosphate ⇌ D-fructose-6-phosphate + D-Erythrose4-phosphate in the cytosol. sedoheptulose-7-phosphate:D-glyceraldehyde-3-phosphate glyceronetransferase (EC 2.2.1.2), encoded by NZ_CP004372_1_1852262_1851612.
- beta-D-Glucose 6-phosphate ⇌ D-fructose-6-phosphate in the cytosol. beta-D-Glucose 6-phosphate ketol-isomerase (EC 5.3.1.9), encoded by NZ_CP004372_1_2918355_2916823.
- Glyceraldehyde3-phosphate + 6-O-phosphonato-beta-D-fructofuranose ⇌ D-Xylulose5-phosphate + D-Erythrose4-phosphate in the cytosol. beta-D-Fructose 6-phosphate:D-glyceraldehyde-3-phosphate glycolaldehyde transferase (EC 2.2.1.1), encoded by NZ_CP004372_1_2388021_2386009.
- TPP + D-Xylulose5-phosphate ⇌ Glyceraldehyde3-phosphate + 2-(1,2-Dihydroxyethyl)-TPP in the cytosol. D-xylulose-5-phosphate:thiamin diphosphate glycolaldehydetransferase (EC 2.2.1.1), encoded by NZ_CP004372_1_2388021_2386009.
- Phosphate + NAD + Glyceraldehyde3-phosphate ⇌ H+ + NADH + 1,3-Bisphospho-D-glycerate in the cytosol. D-Glyceraldehyde-3-phosphate:NAD+ oxidoreductase(phosphorylating) (EC 1.2.1.12), encoded by NZ_CP004372_1_2380968_2379979 or NZ_CP004372_1_2384743_2383748 or NZ_CP004372_1_3323802_3322834 or NZ_CP004372_1_562594_561608.
- ATP + 3-Phosphoglycerate ⇌ ADP + 1,3-Bisphospho-D-glycerate in the cytosol. ATP:3-phospho-D-glycerate 1-phosphotransferase (EC 2.7.2.3), encoded by NZ_CP004372_1_2379830_2378658.
- Glyceraldehyde3-phosphate + Sedoheptulose7-phosphate ⇌ D-Xylulose5-phosphate + alpha-D-Ribose 5-phosphate in the cytosol. Sedoheptulose-7-phosphate:D-glyceraldehyde-3-phosphate glycolaldehyde transferase (EC 2.2.1.1), encoded by NZ_CP004372_1_2388021_2386009.
- Aminofructose 6-phosphate + alpha-D-Ribose 5-phosphate ⇌ Sedoheptulose7-phosphate + Iminoerythrose 4-phosphate in the cytosol. sedoheptulose-7-phosphate:D-glyceraldehyde-3-phosphate glycolaldehydetransferase (EC 2.2.1.1), encoded by NZ_CP004372_1_2388021_2386009.
- TPP + Sedoheptulose7-phosphate ⇌ ribose-5-phosphate + 2-(1,2-Dihydroxyethyl)-TPP in the cytosol. D-Sedoheptulose-7-phosphate:thiamin diphosphate glycolaldehydetransferase (EC 2.2.1.1), encoded by NZ_CP004372_1_2388021_2386009.
- TPP + Sedoheptulose7-phosphate ⇌ 2-(1,2-Dihydroxyethyl)-TPP + alpha-D-Ribose 5-phosphate in the cytosol. D-Sedoheptulose-7-phosphate:thiamin diphosphate glycolaldehydetransferase (EC 2.2.1.1), encoded by NZ_CP004372_1_2388021_2386009.
- D-glucose-6-phosphate ⇌ beta-D-Glucose 6-phosphate in the cytosol. alpha-D-Glucose 6-phosphate ketol-isomerase (EC 5.3.1.9), encoded by NZ_CP004372_1_2918355_2916823.
- ATP + Acetate ⇌ ADP + Acetylphosphate in the cytosol. ATP:acetate phosphotransferase (EC 2.7.2.15, 2.7.2.1), no gene assigned.
- 2-Phospho-D-glycerate ⇌ H2O + Phosphoenolpyruvate in the cytosol. 2-phospho-D-glycerate hydro-lyase (phosphoenolpyruvate-forming) (EC 4.2.1.11), encoded by NZ_CP004372_1_2459200_2457929.
- H+ + ADP + Phosphoenolpyruvate → Pyruvate + ATP in the cytosol. ATP:pyruvate 2-O-phosphotransferase (EC 2.7.1.40), no gene assigned.
- NAD + L-Lactate ⇌ H+ + Pyruvate + NADH in the cytosol. (S)-Lactate:NAD+ oxidoreductase (EC 1.1.1.27), encoded by NZ_CP004372_1_193946_193083.
- H+ + Phosphoenolpyruvate + GDP → Pyruvate + GTP in the cytosol. GTP:pyruvate 2-O-phosphotransferase (EC 2.7.1.40), no gene assigned.
- H+ + Phosphoenolpyruvate + CDP → Pyruvate + CTP in the cytosol. CTP:pyruvate 2-O-phosphotransferase (EC 2.7.1.40), no gene assigned.
- H+ + UDP + Phosphoenolpyruvate → Pyruvate + UTP in the cytosol. UTP:pyruvate 2-O-phosphotransferase (EC 2.7.1.40), no gene assigned.
- H+ + Phosphoenolpyruvate + IDP → Pyruvate + ITP in the cytosol. ITP:pyruvate 2-O-phosphotransferase (EC 2.7.1.40), no gene assigned.
- H+ + Phosphoenolpyruvate + dADP → Pyruvate + dATP in the cytosol. dATP:pyruvate 2-O-phosphotransferase (EC 2.7.1.40), no gene assigned.
- H+ + Phosphoenolpyruvate + dGDP → Pyruvate + dGTP in the cytosol. dGTP:pyruvate 2-O-phosphotransferase (EC 2.7.1.40), no gene assigned.
- H+ + Phosphoenolpyruvate + NDP → Pyruvate + NTP in the cytosol. NTP:pyruvate O2-phosphotransferase (EC 2.7.1.40), no gene assigned.
- 2-Phospho-D-glycerate ⇌ 3-Phosphoglycerate in the cytosol. 2-Phospho-D-glycerate 2,3-phosphomutase (EC 5.4.2.12), encoded by NZ_CP004372_1_930346_931866.
- beta-D-Glucose + ATP → H+ + ADP + beta-D-Glucose 6-phosphate in the cytosol. ATP:beta-D-glucose 6-phosphotransferase (EC 2.7.1.1, 2.7.1.2), no gene assigned.
- NAD + 3-Mercaptolactate ⇌ H+ + NADH + Mercaptopyruvate in the cytosol. 3-Mercaptolactate:NAD+ oxidoreductase (EC 1.1.1.27), encoded by NZ_CP004372_1_193946_193083.
- 3-Phospho-D-erythronate ⇌ H2O + Phosphoenol-4-deoxy-3-tetrulosonate in the cytosol. 3-Phospho-D-erythronate hydro-lyase (EC 4.2.1.11), encoded by NZ_CP004372_1_2459200_2457929.
- ATP + ALPHA-D-GLUCOSE → H+ + ADP + 6-O-phosphonato-alpha-D-glucopyranose in the cytosol. ATP:alpha-D-glucose 6-phosphotransferase (EC 2.7.1.1, 2.7.1.2), no gene assigned.
- 6-O-phosphonato-alpha-D-glucopyranose ⇌ 6-O-phosphonato-beta-D-fructofuranose in the cytosol. alpha-D-Glucose 6-phosphate ketol-isomerase (EC 5.3.1.9), encoded by NZ_CP004372_1_2918355_2916823.
- L-ribulose-5-phosphate ⇌ L-Xylulose 5-phosphate in the cytosol. Ribulose Phosphate 3 Epimerase (EC 5.1.3.1), encoded by NZ_CP004372_1_409752_410360.

Genes: NZ_CP004372_1_2459200_2457929, NZ_CP004372_1_193946_193083, NZ_CP004372_1_2918355_2916823, NZ_CP004372_1_83838_83062, NZ_CP004372_1_2380968_2379979, NZ_CP004372_1_2384743_2383748, NZ_CP004372_1_3323802_3322834, NZ_CP004372_1_562594_561608, NZ_CP004372_1_2388021_2386009, NZ_CP004372_1_2379830_2378658, NZ_CP004372_1_930346_931866, NZ_CP004372_1_409752_410360, NZ_CP004372_1_1852262_1851612